One subsystem of AGORA2 Escherichia coli 07798, a genome-scale metabolic model of Escherichia coli 07798, version 2.01: 23 reactions and 22 genes.

- S-Adenosyl-L-methionine + zymosterol ⇌ S-Adenosyl-L-homocysteine + Fecosterol + proton in the cytosol. S-Adenosyl-L-methionine:zymosterol C-methyltransferase, encoded by WP_000816232.1 or BE42_RS07630.
- S-Adenosyl-L-methionine + Cycloartenol ⇌ 24-Methylenecycloartanol + S-Adenosyl-L-homocysteine + proton in the cytosol. S-Adenosyl-L-methionine: Cycloartenol Methyltransferase, encoded by BE42_RS07630 or WP_000816232.1.
- Protein N6,N6-dimethyl-L-lysine + S-Adenosyl-L-methionine ⇌ Protein N6,N6,N6-trimethyl-L-lysine + S-Adenosyl-L-homocysteine in the cytosol. S-Adenosyl-L-methionine:cytochrome-c-L-lysine N6-methyltransferase, encoded by BE42_RS10225.
- S-Adenosyl-L-methionine + Calmodulin L-lysine ⇌ S-Adenosyl-L-homocysteine + Calmodulin N6-methyl-L-lysine + proton in the cytosol. S-Adenosyl-L-methionine:calmodulin-L-lysine N6-methyltransferase, encoded by BE42_RS10225.
- 16-Methoxy-2,3-dihydro-3-hydroxytabersonine + S-Adenosyl-L-methionine ⇌ S-Adenosyl-L-homocysteine + Deacetoxyvindoline + proton in the cytosol. S-adenosyl-L-methionine:16-methoxy-2,3-dihydro-3-hydroxytabersonine N-methyltransferase, encoded by WP_000805464.1 or BE42_RS21645.
- S-Adenosyl-L-methionine + Apigenin ⇌ Acacetin + S-Adenosyl-L-homocysteine + proton in the cytosol. S-Adenosyl-L-methionine:5,7,4-trihydroxyflavone 4-O-methyltransferase, encoded by BE42_RS12965 or WP_000098907.1.
- Caffeoyl-CoA + Pelargonidin 3,5-di-beta-D-glucoside ⇌ Coenzyme A + proton + Pelargonidin 3-glucoside 5-caffeoylglucoside in the cytosol. hydroxycinnamoyl-CoA:anthocyanidin 3,5-diglucoside 5-O-glucoside-6-O-hydroxycinnamoyltransferase, encoded by BE42_RS03235.
- Caffeoyl-CoA + Delphinidin 3,5-diglucoside ⇌ Coenzyme A + Delphinidin 3-glucoside 5-caffoyl-glucoside + proton in the cytosol. hydroxycinnamoyl-CoA:anthocyanidin 3,5-diglucoside 5-O-glucoside-6-O-hydroxycinnamoyltransferase, encoded by BE42_RS03235.
- 4-coumaroyl-CoA(4-) + Pelargonidin 3,5-di-beta-D-glucoside ⇌ Pelargonidin 3-O-beta-D-glucoside 5-O-(6-coumaroyl-beta-D-glucoside) + Coenzyme A in the cytosol. hydroxycinnamoyl-CoA:anthocyanidin 3,5-diglucoside 5-O-glucoside-6-O-hydroxycinnamoyltransferase, encoded by BE42_RS03235.
- 4-coumaroyl-CoA(4-) + Delphinidin 3,5-diglucoside ⇌ Delphinidin 3-O-beta-D-glucoside 5-O-(6-coumaroyl-beta-D-glucoside) + Coenzyme A in the cytosol. hydroxycinnamoyl-CoA:anthocyanidin 3,5-diglucoside 5-O-glucoside-6-O-hydroxycinnamoyltransferase, encoded by BE42_RS03235.
- Caffeoyl-CoA + Cyanin ⇌ Cyanidin 3-glucoside 5-caffeoylglucoside + Coenzyme A + proton in the cytosol. hydroxycinnamoyl-CoA:anthocyanidin 3,5-diglucoside 5-O-glucoside-6-O-hydroxycinnamoyltransferase, encoded by BE42_RS03235.
- 4-coumaroyl-CoA(4-) + Cyanin ⇌ Cyanidin 3-O-beta-D-glucoside 5-O-(6-coumaroyl-beta-D-glucoside) + Coenzyme A in the cytosol. hydroxycinnamoyl-CoA:anthocyanidin 3,5-diglucoside 5-O-glucoside-6-O-hydroxycinnamoyltransferase, encoded by BE42_RS03235.
- Kievitone hydrate ⇌ Water + Kievitone in the cytosol. Kievitone-hydrate hydro-lyase, encoded by BE42_RS14385.
- 4-Methylumbelliferyl acetate + Water ⇌ Acetate + proton + Hymecromone in the cytosol. 4-Methylumbelliferyl-acetate acylhydrolase, encoded by BE42_RS20005 or WP_000801824.1.
- anthranilate + Malonyl-CoA ⇌ Coenzyme A + N-Malonylanthranilate in the cytosol. Malonyl-CoA:anthranilate N-malonyltransferase, encoded by WP_001186656.1 or BE42_RS21505.
- Nicotinamide adenine dinucleotide + (R)-Mandelate ⇌ Benzoylformate + proton + Nicotinamide adenine dinucleotide - reduced in the cytosol. (R)-mandelate:NAD+ 2-oxidoreductase, encoded by WP_000799950.1 or BE42_RS04775 or WP_001289158.1.
- O2 + Quercetin ⇌ 2-Protocatechoylphloroglucinolcarboxylate + carbon monoxide in the cytosol. quercetin:oxygen 2,3-oxidoreductase (decyclizing), encoded by WP_000639816.1.
- Water + Nicotinamide adenine dinucleotide + (R)-(+)-Citronellal ⇌ Citronellate + 2 proton + Nicotinamide adenine dinucleotide - reduced in the cytosol. (R)-(+)-Citronellal:NAD+ Oxidoreductase, encoded by WP_000799950.1 or BE42_RS04775 or WP_001289158.1.
- Water + Nicotinamide adenine dinucleotide + (S)-3,7-Dimethyloct-6-enal ⇌ Citronellate + 2 proton + Nicotinamide adenine dinucleotide - reduced in the cytosol. (S)-(-)-Citronellal:NAD+ Oxidoreductase, encoded by WP_001289158.1 or BE42_RS04775 or WP_000799950.1.
- Nicotinamide adenine dinucleotide phosphate + Thiomorpholine 3-carboxylate ⇌ 3,4-Dehydrothiomorpholine-3-carboxylate + proton + Nicotinamide adenine dinucleotide phosphate - reduced in the cytosol. thiomorpholine-3-carboxylate:NADP+ 5,6-oxidoreductase, encoded by WP_001179442.1 or BE42_RS17350 or WP_001028095.1.
- Nicotinamide adenine dinucleotide + Thiomorpholine 3-carboxylate ⇌ 3,4-Dehydrothiomorpholine-3-carboxylate + proton + Nicotinamide adenine dinucleotide - reduced in the cytosol. thiomorpholine-3-carboxylate:NAD+ 5,6-oxidoreductase, encoded by WP_001179442.1 or WP_001028095.1 or BE42_RS17350.
- Violaxanthin ⇌ Neoxanthin in the cytosol. violaxanthin-neoxanthin isomerase (epoxide-opening), encoded by BE42_RS18845 or BE42_RS22305.
- 9-cis-Neoxanthin ⇌ 9-cis-Violaxanthin in the cytosol. violaxanthin-neoxanthin isomerase (epoxide-opening), encoded by BE42_RS18845 or BE42_RS22305.

Genes: WP_000816232.1, BE42_RS07630, BE42_RS10225, BE42_RS03235, BE42_RS14385, BE42_RS20005, WP_000801824.1, WP_001186656.1, BE42_RS21505, WP_000805464.1, BE42_RS21645, WP_000799950.1, BE42_RS04775, WP_001289158.1, WP_000639816.1, BE42_RS12965, WP_000098907.1, WP_001179442.1, BE42_RS17350, WP_001028095.1, BE42_RS18845, BE42_RS22305

Subsystem: Flavonoid, isoflavonoid, and polyphenol metabolism